EMBL GEMs Kurthia senegalensis type strain JC8E: Pyrimidine metabolism
Organism: Kurthia senegalensis type strain JC8E
4 reactions and 3 genes.
The model file names no subsystems; reactions are grouped by the subsystem or pathway that their identifiers have in BiGG, VMH, KEGG or MetaCyc, so a group may be only a fragment of its pathway.

reaction | equation | compartment | EC | gene rule | PMID
DCMPDA: DCMP deaminase | DCMP + H+ + H2O ⇌ DUMP + Ammonium | cytosol | 3.5.4.12 | WP_010303443.1 | -
PYNP1: Pyrimidine-nucleoside phosphorylase (cytosine) | Cytosine + Alpha-D-Ribose 1-phosphate → Cytidine + Phosphate | cytosol | 2.4.2.2 | WP_010301224.1 | -
ITCY: ITP:cytidine 5'-phosphotransferase | Cytidine + ITP → CMP + H+ + IDP | cytosol | 2.7.1.48 | WP_010303489.1 | -
URIK3: Uridine kinase (ITP:Uridine) | ITP + Uridine → H+ + IDP + UMP | cytosol | 2.7.1.48 | WP_010303489.1 | -

Genes: WP_010303443.1, WP_010303489.1, WP_010301224.1